Biotin Metabolism in Homo sapiens
Subsystem of Result_H_sapiens_RECON1 (ankueken/SCC), a genome-scale metabolic model of Homo sapiens. It holds 12 reactions and 2 genes.

1. Biotinidase (biotin), nuclear (BTND1n), EC 3.5.1.12
   Biocyt c + H2O → L-Lysine + Biotin  (nucleus)
   Genes: BTD

2. Biotinidase (biotin), extracellular (BTNDe), EC 3.5.1.12
   H2O + Biocyt c → L-Lysine + Biotin  (extracellular space)
   Genes: BTD

3. Apocarboxylase formation (APOCF)
   L-Lysine + ApoC c → H2O + H+ + ApoC Lys c  (cytosol)

4. Holocarboxylase synthestase (biotin protein ligase) (BTNPL)
   ApoC Lys c + Biotinyl 5 AMP C20H27N7O9PS → H+ + AMP + ApoC Lys btn c  (cytosol)
   Genes: HLCS

5. APOC  LYS  BTNP (APOC_LYS_BTNP)
   H2O + ApoC Lys btn c → ApoC c + Biocyt c  (cytosol)

6. Biotinidase (biotin) (BTND1), EC 3.5.1.12
   H2O + Biocyt c → L-Lysine + Biotin  (cytosol)
   Genes: BTD

7. Biotin acetyl CoA carboxylase ligase (BACCL), EC 6.2.1.11, 6.3.4.10, 6.3.4.11
   H+ + ATP + Biotin → Diphosphate + Biotinyl 5 AMP C20H27N7O9PS  (cytosol)
   Genes: HLCS

8. Apocarboxylase formation, mitochondrial (APOCFm)
   ApoC c + L-Lysine → H2O + H+ + ApoC Lys c  (mitochondrion)

9. Holocarboxylase synthestase (biotin protein ligase), mitochondrial (BTNPLm)
   ApoC Lys c + Biotinyl 5 AMP C20H27N7O9PS → H+ + AMP + ApoC Lys btn c  (mitochondrion)
   Genes: HLCS

10. APOC  LYS  BTNPm (APOC_LYS_BTNPm)
   H2O + ApoC Lys btn c → ApoC c + Biocyt c  (mitochondrion)

11. Biotinidase (biotin), mitochondrial (BTNDm), EC 3.5.1.12
   H2O + Biocyt c → L-Lysine + Biotin  (mitochondrion)
   Genes: BTD

12. Biotin-[acetyl-CoA-carboxylase] ligase, mitochondrial (BACCLm), EC 6.2.1.11, 6.3.4.10, 6.3.4.11
   H+ + ATP + Biotin → Diphosphate + Biotinyl 5 AMP C20H27N7O9PS  (mitochondrion)
   Genes: HLCS

Genes: HLCS, BTD